Cardiolipin Biosynthesis CL(a-13:0/i-15:0/19:0/23:0) (SMP0396073)

Organism: Homo sapiens
Category: Metabolite Pathway / Metabolic

Description:
Cardiolipin (CL) is an important component of the inner mitochondrial membrane where it constitutes about 20% of the total lipid composition. It is essential for the optimal function of numerous enzymes that are involved in mitochondrial energy metabolism (Wikipedia). Cardiolipin biosynthesis occurs mainly in the mitochondria, but there also exists an alternative synthesis route for CDP-diacylglycerol that takes place in the endoplasmic reticulum. This second route may supplement this pathway. All membrane-localized enzymes are coloured dark green in the image. First, dihydroxyacetone phosphate (or glycerone phosphate) from glycolysis is used by the cytosolic enzyme glycerol-3-phosphate dehydrogenase [NAD(+)] to synthesize sn-glycerol 3-phosphate. Second, the mitochondrial outer membrane enzyme glycerol-3-phosphate acyltransferase esterifies an acyl-group to the sn-1 position of sn-glycerol 3-phosphate to form 1-acyl-sn-glycerol 3-phosphate (lysophosphatidic acid or LPA). Third, the enzyme 1-acyl-sn-glycerol-3-phosphate acyltransferase converts LPA into phosphatidic acid (PA or 1,2-diacyl-sn-glycerol 3-phosphate) by esterifying an acyl-group to the sn-2 position of the glycerol backbone. PA is then transferred to the inner mitochondrial membrane to continue cardiolipin synthesis. Fourth, magnesium-dependent phosphatidate cytidylyltransferase catalyzes the conversion of PA into CDP-diacylglycerol. Fifth, CDP-diacylglycerol--glycerol-3-phosphate 3-phosphatidyltransferase synthesizes phosphatidylglycerophosphate (PGP). Sixth, phosphatidylglycerophosphatase and protein-tyrosine phosphatase dephosphorylates PGP to form phosphatidylglycerol (PG). Last, cardiolipin synthase catalyzes the synthesis of cardiolipin by transferring a phosphatidyl group from a second CDP-diacylglycerol to PG. It requires a divalent metal cation cofactor.

Reactions among these elements:
1. Dihydroxyacetone phosphate + NADH => Glycerol 3-phosphate + NAD; catalysed by Glycerol-3-phosphate dehydrogenase [NAD(+)], cytoplasmic (GPD1)
2. Anteisotridecanoyl-CoA + Glycerol 3-phosphate => Coenzyme A + LysoPA(a-13:0/0:0); catalysed by Glycerol-3-phosphate acyltransferase (GPAM)
3. LysoPA(a-13:0/0:0) + Isopentadecanoyl-CoA => PA(a-13:0/i-15:0) + Coenzyme A; catalysed by 1-Acyl-sn-glycerol-3-phosphate acyltransferase epsilon (AGPAT5)
4. Cytidine triphosphate + PA(a-13:0/i-15:0) => Pyrophosphate + CDP-DG(a-13:0/i-15:0); catalysed by Phosphatidate cytidylyltransferase 2 (CDS2)
5. CDP-DG(a-13:0/i-15:0) + Glycerol 3-phosphate => PGP(a-13:0/i-15:0) + Cytidine monophosphate; catalysed by CDP-diacylglycerol--glycerol-3-phosphate 3-phosphatidyltransferase, mitochondrial (PGS1)

Proteins:
Glycerol-3-phosphate dehydrogenase [NAD(+)], cytoplasmic (GPD1, P21695); 1-Acyl-sn-glycerol-3-phosphate acyltransferase epsilon (AGPAT5, Q9NUQ2); Phosphatidate cytidylyltransferase 2 (CDS2, O95674); CDP-diacylglycerol--glycerol-3-phosphate 3-phosphatidyltransferase, mitochondrial (PGS1, Q32NB8); Phosphatidylglycerophosphatase and protein-tyrosine phosphatase 1 (PTPMT1, Q8WUK0); Cardiolipin synthase (CRLS1, Q9UJA2); Glycerol-3-phosphate acyltransferase

Genes in the diagram:
GPAM

Metabolites:
Anteisotridecanoyl-CoA; CDP-DG(a-13:0/i-15:0); Coenzyme A; Cytidine monophosphate; Cytidine triphosphate; Dihydroxyacetone phosphate; Glycerol 3-phosphate; Hydrogen Ion; Isopentadecanoyl-CoA; LysoPA(a-13:0/0:0); NAD; NADH; PA(a-13:0/i-15:0); PG(16:0/16:0); PGP(a-13:0/i-15:0); Phosphate; Pyrophosphate; Water

References:
PMID 16678169, PMID 21173190, PMID 22409430, PMID 16460752, PMID 24549054, PMID 7772607, PMID 14702039, PMID 17974005